Thiamine metabolism in an organism or community that the file does not name
Subsystem of 1496.5996.PATRIC.KEGGprot.bhi (csbl/cdifficile_diet_interactions), a genome-scale metabolic model of an organism or community that the file does not name. It holds 9 reactions and 16 genes.
The model file names no subsystems; reactions are grouped by the subsystem or pathway that their identifiers have in BiGG, VMH, KEGG or MetaCyc, so a group may be only a fragment of its pathway.
Gene identifiers with a prefix, such as cdf:CD630_12070, appear to be sequence matches in KEGG and can belong to other species.

1. 1-Deoxy-D-Xylulose-5-Phosphate Synthase (rxn27845_c), EC 2.2.1.7
   Pyruvate + H+ + Glyceraldehyde3-phosphate -> CO2 + 1-deoxy-D-xylulose5-phosphate  (cytosol)
   Genes: cdf:CD630_12070

2. Hydroxyethylthiazole Kinase (rxn31983_c), EC 2.7.1.50
   4-Methyl-5--2-hydroxyethyl-thiazole + ATP <-> ADP + H+ + 4-Methyl-5--2-phosphoethyl-thiazole  (cytosol)
   Genes: beo:BEH_07000 or bmet:BMMGA3_07545 or cdf:CD630_16000

3. Tmp-Ppase (rxn29006_c), EC 2.5.1.3
   4-Methyl-5--2-phosphoethyl-thiazole + 4-Amino-2-methyl-5-diphosphomethylpyrimidine + H+ <-> PPi + Thiamine phosphate  (cytosol)
   Genes: cdf:CD630_16010 or pbj:VN24_01925 or cdf:CD630_17060

4. Rxnqt-4191.D (rxn33098_c), EC 3.1.3.-, 3.1.3.100, 3.1.3.2
   Thiamine phosphate + H2O -> Phosphate + H+ + Thiamin  (cytosol)
   Genes: cdf:CD630_25760 or llm:llmg_1854 or psuu:Psuf_007680 or ddh:Desde_2778 or pdc:CDIF630_03668

5. Thiamine Pyrophosphokinase (rxn32226_c), EC 2.7.6.2
   Thiamin + ATP <-> TPP + AMP + H+  (cytosol)
   Genes: jpo:G7058_02120 or cdf:CD630_25740

6. Thiamin Diphosphate Phosphohydrolase (rxn31790_c), EC 3.6.1.15
   H2O + TPP <-> Phosphate + H+ + Thiamine phosphate  (cytosol)
   Genes: cdf:CD630_25760 or psuu:Psuf_007680 or ddh:Desde_2778 or pdc:CDIF630_03668

7. 2-(2-carboxy-4-methylthiazol-5-yl)ethyl phosphate isomerase (rxn16823_c), EC 5.3.99.10
   (2R,5Z)-4-methyl-5-[2-(phosphonatooxy)ethylidene]-2,5-dihydro-1,3-thiazole-2-carboxylate -> 2-(2-Carboxy-4-methylthiazol-5-yl)ethyl phosphate  (cytosol)
   Genes: bthi:BTK_04255

8. Hydroxymethylpyrimidine Kinase (Phosphorylating) (rxn28046_c), EC 2.7.1.49
   Toxopyrimidine + ATP <-> ADP + H+ + 4-Amino-5-phosphomethyl-2-methylpyrimidine  (cytosol)
   Genes: cdf:CD630_15990

9. Hydroxymethylpyrimidine Phosphokinase (rxn28109_c), EC 2.7.4.7
   4-Amino-5-phosphomethyl-2-methylpyrimidine + ATP <-> ADP + 4-Amino-2-methyl-5-diphosphomethylpyrimidine  (cytosol)
   Genes: cdf:CD630_15990

Genes: jpo:G7058_02120, cdf:CD630_25740, cdf:CD630_25760, llm:llmg_1854, psuu:Psuf_007680, ddh:Desde_2778, pdc:CDIF630_03668, cdf:CD630_12070, cdf:CD630_16010, pbj:VN24_01925, cdf:CD630_17060, beo:BEH_07000, bmet:BMMGA3_07545, cdf:CD630_16000, bthi:BTK_04255, cdf:CD630_15990